Pathway: Metabolic pathways - Misgurnus anguillicaudatus (oriental weatherfish) (part 5 of 13)
KEGG pathway manu01100
Organism: Misgurnus anguillicaudatus (oriental weatherfish) (Eukaryotes > Animals > Fishes > Cypriniformes)
Genes are placed on KEGG's reference pathway by orthology. The organism may not use every step.

[CMP-Neu5Ac/Neu5Gc biosynthesis, animals, UDP-GlcNAc => CMP-Neu5Ac => CMP-Neu5Gc (module M00955, complete in this genome)]
(4) N-Acetylneuraminate 9-phosphate <=> N-Acetylneuraminate. N-Acetylneuraminate 9-phosphate + H2O <=> N-Acetylneuraminate + Orthophosphate (R01805, EC 3.1.3.29). Catalysed by N-acylneuraminate-9-phosphatase: nanp (129415697).
(5) N-Acetylneuraminate <=> CMP-N-acetylneuraminate. CTP + N-Acetylneuraminate <=> Diphosphate + CMP-N-acetylneuraminate (R01117, EC 2.7.7.43). Catalysed by N-acylneuraminate/3-deoxy-D-glycero-D-galacto-nononate cytidylyltransferase: cmasa (129432594), 129433134, cmasb (129433748), 129445959.
(6) CMP-N-acetylneuraminate <=> CMP-N-glycoloylneuraminate. Reaction R01115. No gene is listed for this step.

[GPI-anchor remodeling (module M00983, complete in this genome)]
(1) C22970 <=> C22971. C22970 + H2O <=> C22971 + Hexadecanoic acid (R13398, EC 3.-.-.-). Catalysed by GPI inositol-deacylase: pgap1 (129452358).
(2) C22971 <=> C22963. C22971 + H2O <=> C22963 + Ethanolamine phosphate (R13399, EC 3.1.-.-). Catalysed by ethanolamine phosphate phosphodiesterase: mppe1 (129425593).
(3) C22963 <=> C22964. C22963 + H2O <=> C22964 + Unsaturated fatty acid (R13394, EC 3.1.1.-). Catalysed by post-GPI attachment to proteins factor 3: pgap3 (129420914).
(4) C22964 <=> C22965. C22964 + Stearoyl-CoA <=> C22965 + CoA (R13396, EC 2.3.1.-). Catalysed by post-GPI attachment to proteins factor 2: pgap2 (129424218).

[Serine biosynthesis, glycerate-3P => serine (module M00020, complete in this genome)]
(1) 3-Phospho-D-glycerate <=> 3-Phosphonooxypyruvate. 3-Phospho-D-glycerate + NAD+ <=> 3-Phosphonooxypyruvate + NADH + H+ (R01513, EC 1.1.1.95). Catalysed by D-3-phosphoglycerate dehydrogenase / 2-oxoglutarate reductase: phgdh (129452219).
(2) 3-Phosphonooxypyruvate <=> O-Phospho-L-serine. O-Phospho-L-serine + 2-Oxoglutarate <=> 3-Phosphonooxypyruvate + L-Glutamate (R04173, EC 2.6.1.52). Catalysed by phosphoserine aminotransferase: psat1 (129420415).
(3) O-Phospho-L-serine <=> L-Serine. O-Phospho-L-serine + H2O <=> L-Serine + Orthophosphate (R00582, EC 3.1.3.3). Catalysed by phosphoserine phosphatase: psph (129437587).

[GABA (gamma-Aminobutyrate) shunt (module M00027, complete in this genome)]
(1) L-Glutamate <=> 4-Aminobutanoate. L-Glutamate <=> 4-Aminobutanoate + CO2 (R00261, EC 4.1.1.15). Catalysed by glutamate decarboxylase: gad2 (129426261), gad3 (129442178), gad1b (129450801), gad1a (129452232).
(2) 4-Aminobutanoate <=> Succinate semialdehyde. 4-Aminobutanoate + 2-Oxoglutarate <=> Succinate semialdehyde + L-Glutamate (R01648, EC 2.6.1.19). Catalysed by 4-aminobutyrate aminotransferase / (S)-3-amino-2-methylpropionate transaminase: abat (129436182).
(3) Succinate semialdehyde <=> Succinate. Succinate semialdehyde + NAD+ + H2O <=> Succinate + NADH + H+ (R00713, EC 1.2.1.24). Catalysed by succinate-semialdehyde dehydrogenase: aldh5a1 (129448407).

[C10-C20 isoprenoid biosynthesis, non-plant eukaryotes (module M00367, complete in this genome)]
(1) Dimethylallyl diphosphate + Isopentenyl diphosphate <=> Geranyl diphosphate. Dimethylallyl diphosphate + Isopentenyl diphosphate <=> Diphosphate + Geranyl diphosphate (R01658, EC 2.5.1.1). Catalysed by farnesyl diphosphate synthase: fdps (129447842); geranylgeranyl diphosphate synthase, type III: ggps1 (129415354).
(2) Geranyl diphosphate + Isopentenyl diphosphate <=> trans,trans-Farnesyl diphosphate. Geranyl diphosphate + Isopentenyl diphosphate <=> Diphosphate + trans,trans-Farnesyl diphosphate (R02003, EC 2.5.1.10). Catalysed by farnesyl diphosphate synthase: fdps; geranylgeranyl diphosphate synthase, type III: ggps1.
(3) trans,trans-Farnesyl diphosphate + Isopentenyl diphosphate <=> Geranylgeranyl diphosphate. trans,trans-Farnesyl diphosphate + Isopentenyl diphosphate <=> Diphosphate + Geranylgeranyl diphosphate (R02061, EC 2.5.1.29). Catalysed by geranylgeranyl diphosphate synthase, type III: ggps1.

[Inositol phosphate metabolism, Ins(1,3,4)P3 => phytate (module M00132, complete in this genome)]
(1) 1D-myo-Inositol 1,3,4-trisphosphate <=> 1D-myo-Inositol 1,3,4,6-tetrakisphosphate. ATP + 1D-myo-Inositol 1,3,4-trisphosphate <=> ADP + 1D-myo-Inositol 1,3,4,6-tetrakisphosphate (R03429, EC 2.7.1.159). Catalysed by inositol-1,3,4-trisphosphate 5/6-kinase / inositol-tetrakisphosphate 1-kinase: 141362530.
(2) 1D-myo-Inositol 1,3,4,6-tetrakisphosphate <=> 1D-myo-Inositol 1,3,4,5,6-pentakisphosphate. ATP + 1D-myo-Inositol 1,3,4,6-tetrakisphosphate <=> ADP + 1D-myo-Inositol 1,3,4,5,6-pentakisphosphate (R03478, EC 2.7.1.140). Catalysed by inositol-polyphosphate multikinase: ipmka (129415696), ipmkb (129420717).
(3) 1D-myo-Inositol 1,3,4,5,6-pentakisphosphate <=> Phytic acid. Phytic acid + ADP <=> 1D-myo-Inositol 1,3,4,5,6-pentakisphosphate + ATP (R05202, EC 2.7.1.158). Catalysed by inositol-pentakisphosphate 2-kinase: ippk (129453446).

[Glycosaminoglycan biosynthesis, chondroitin sulfate backbone (module M00058, complete in this genome)]
(1) (Gal)2 (GlcA)1 (Xyl)1 (Ser)1 <=> (Gal)2 (GalNAc)1 (GlcA)1 (Xyl)1 (Ser)1. UDP-N-acetyl-D-galactosamine + G00157 <=> UDP + G00158 (R05929, EC 2.4.1.174). Catalysed by chondroitin sulfate N-acetylgalactosaminyltransferase 1/2: csgalnact1b (129413835), csgalnact2 (129416317), csgalnact1a (129447248).
(2) (Gal)2 (GalNAc)1 (GlcA)1 (Xyl)1 (Ser)1 <=> (Gal)2 (GalNAc)1 (GlcA)2 (Xyl)1 (Ser)1. UDP-D-glucuronate + G00158 <=> UDP + G00159 (R05931, EC 2.4.1.226). Catalysed by chondroitin polymerizing factor: chpfb (129450310), chpfa (129451845); chondroitin polymerizing factor 2: chpf2 (129446439); chondroitin sulfate synthase: chsy1 (129430609).
(3) (Gal)2 (GalNAc)1 (GlcA)2 (Xyl)1 (Ser)1 <=> (Gal)2 (GalNAc)2 (GlcA)2 (Xyl)1 (Ser)1. UDP-N-acetyl-D-galactosamine + G00159 <=> UDP + G00160 (R05932, EC 2.4.1.175). Catalysed by chondroitin polymerizing factor: chpfb, chpfa; chondroitin sulfate synthase: chsy1.

[Glycosaminoglycan biosynthesis, heparan sulfate backbone (module M00059, complete in this genome)]
(1) (Gal)2 (GlcA)1 (Xyl)1 (Ser)1 <=> (Gal)2 (GlcA)1 (GlcNAc)1 (Xyl)1 (Ser)1. UDP-N-acetyl-D-glucosamine + G00157 <=> UDP + G00162 (R05930, EC 2.4.1.223). Catalysed by alpha-1,4-N-acetylglucosaminyltransferase EXTL2: extl2 (129442658); alpha-1,4-N-acetylglucosaminyltransferase EXTL3: extl3 (129429405).
(2) (Gal)2 (GlcA)1 (GlcNAc)1 (Xyl)1 (Ser)1 <=> (Gal)2 (GlcA)2 (GlcNAc)1 (Xyl)1 (Ser)1. UDP-D-glucuronate + G00162 <=> UDP + G00163 (R05935, EC 2.4.1.225). Catalysed by glucuronyl/N-acetylglucosaminyl transferase EXT1: ext1a (129448753), ext1b (129454424), 129454464, 141350479; glucuronyl/N-acetylglucosaminyl transferase EXT2: ext2 (129441614).
(3) (Gal)2 (GlcA)2 (GlcNAc)1 (Xyl)1 (Ser)1 <=> (Gal)2 (GlcA)2 (GlcNAc)2 (Xyl)1 (Ser)1. UDP-N-acetyl-D-glucosamine + G00163 <=> UDP + G00164 (R05936, EC 2.4.1.224). Catalysed by alpha-1,4-N-acetylglucosaminyltransferase EXTL3: extl3.

[Creatine pathway (module M00047, complete in this genome)]
(1) L-Arginine <=> Guanidinoacetate. L-Arginine + Glycine <=> L-Ornithine + Guanidinoacetate (R00565, EC 2.1.4.1). Catalysed by glycine amidinotransferase: gatm (129419232).
(2) Guanidinoacetate <=> Creatine. S-Adenosyl-L-methionine + Guanidinoacetate <=> S-Adenosyl-L-homocysteine + Creatine (R01883, EC 2.1.1.2). Catalysed by guanidinoacetate N-methyltransferase: gamt (129427127).
(3) Creatine <=> Phosphocreatine. ATP + Creatine <=> ADP + Phosphocreatine (R01881, EC 2.7.3.2). Catalysed by creatine kinase: ckba (129415961), ckbb (129429789), 129434395, 129434396, ckmt2a (129446435); creatine kinase M-type: ckmb (129438013), ckma (129440387), 129453400.
(4) Phosphocreatine <=> Creatinine. Phosphocreatine <=> Creatinine + Orthophosphate (R07420). Non-enzymatic.

[Proline biosynthesis, glutamate => proline (module M00015, complete in this genome)]
(1) L-Glutamate <=> L-Glutamyl 5-phosphate. ATP + L-Glutamate <=> ADP + L-Glutamyl 5-phosphate (R00239, EC 2.7.2.11). Catalysed by delta-1-pyrroline-5-carboxylate synthetase: aldh18a1 (129421003).
(2) L-Glutamyl 5-phosphate <=> L-Glutamate 5-semialdehyde. L-Glutamate 5-semialdehyde + Orthophosphate + NADP+ <=> L-Glutamyl 5-phosphate + NADPH + H+ (R03313, EC 1.2.1.41). Catalysed by delta-1-pyrroline-5-carboxylate synthetase: aldh18a1.
(3) L-Glutamate 5-semialdehyde <=> (S)-1-Pyrroline-5-carboxylate. L-Glutamate 5-semialdehyde <=> (S)-1-Pyrroline-5-carboxylate + H2O (R03314). Non-enzymatic.
(4) (S)-1-Pyrroline-5-carboxylate <=> L-Proline. Reaction R01251 (pycr1a, pycr1b, pycr3), as in step 3 of module M00972.

[Acylglycerol degradation (module M00098, complete in this genome)]
(1) Triacylglycerol <=> 1,2-Diacyl-sn-glycerol. Triacylglycerol + H2O <=> 1,2-Diacyl-sn-glycerol + Fatty acid (R02250, EC 3.1.1.3). Catalysed by bile salt-stimulated lipase: 129424405, 129424407; patatin-like phospholipase domain-containing protein 3: pnpla3 (129431785), uqcc6 (129433891); hepatic triacylglycerol lipase: lipcb (129434288); endothelial lipase: lipg (129414248).
(2) 1,2-Diacyl-sn-glycerol <=> 1-Acylglycerol. 1,2-Diacyl-sn-glycerol + H2O <=> 1-Acylglycerol + Fatty acid (R02687, EC 3.1.1.3). Catalysed by bile salt-stimulated lipase: 129424405, 129424407; patatin-like phospholipase domain-containing protein 3: pnpla3, uqcc6; hepatic triacylglycerol lipase: lipcb; endothelial lipase: lipg.
(3) 1-Acylglycerol <=> Glycerol. 1-Acylglycerol + H2O <=> Glycerol + Fatty acid (R01351, EC 3.1.1.23). Catalysed by acylglycerol lipase: mgll (141363961); abhydrolase domain-containing protein 16A: abhd16a (129448552).

[Propanoyl-CoA metabolism, propanoyl-CoA => succinyl-CoA (module M00741, complete in this genome)]
(1) Propanoyl-CoA <=> (S)-Methylmalonyl-CoA. ATP + Propanoyl-CoA + HCO3- <=> ADP + Orthophosphate + (S)-Methylmalonyl-CoA (R01859, EC 6.4.1.3). Catalysed by propionyl-CoA carboxylase alpha subunit: pcca (129438668); propionyl-CoA carboxylase beta subunit: pccb (129442247).
(2) (S)-Methylmalonyl-CoA <=> (R)-Methylmalonyl-CoA. (R)-Methylmalonyl-CoA <=> (S)-Methylmalonyl-CoA (R02765, EC 5.1.99.1). Catalysed by methylmalonyl-CoA/ethylmalonyl-CoA epimerase: mcee (129442881).
(3) (R)-Methylmalonyl-CoA <=> Succinyl-CoA (R00833, EC 5.4.99.2). Catalysed by methylmalonyl-CoA mutase: mmut (129429711).

[UDP-Glc biosynthesis, Glc => UDP-Glc (module M00549, complete in this genome)]
(1) alpha-D-Glucose <=> alpha-D-Glucose 6-phosphate. Reaction R01786 (hkdc1, hk1, hk2, gck), as in step 1 of module M00001.
(2) alpha-D-Glucose 6-phosphate <=> D-Glucose 1-phosphate. D-Glucose 1-phosphate <=> alpha-D-Glucose 6-phosphate (R00959, EC 5.4.2.2). Catalysed by phosphoglucomutase: 129442701, pgm1 (129450085); phosphoglucomutase / phosphopentomutase: pgm2 (129444763).
(3) D-Glucose 1-phosphate <=> UDP-glucose. UTP + D-Glucose 1-phosphate <=> Diphosphate + UDP-glucose (R00289, EC 2.7.7.9). Catalysed by UTP--glucose-1-phosphate uridylyltransferase: ugp2b (129417505), ugp2a (129444102).

[Betaine biosynthesis, choline => betaine (module M00555, complete in this genome)]
(1) Choline <=> Betaine aldehyde. Choline + Acceptor <=> Betaine aldehyde + Reduced acceptor (R01025, EC 1.1.99.1). Catalysed by choline dehydrogenase: chdh (129414442).
(2) Betaine aldehyde <=> Betaine. Betaine aldehyde + NAD+ + H2O <=> Betaine + NADH + 2 H+ (R02565, EC 1.2.1.8). Catalysed by aldehyde dehydrogenase family 7 member A1: aldh7a1. Alternatively: Betaine aldehyde + NADP+ + H2O <=> Betaine + NADPH + 2 H+ (R02566, EC 1.2.1.8). Catalysed by aldehyde dehydrogenase family 7 member A1: aldh7a1.

[Glycosphingolipid biosynthesis, ganglio series, LacCer => GT3 (module M00069, complete in this genome)]
(1) Lactosylceramide <=> GM3. CMP-N-acetylneuraminate + Lactosylceramide <=> CMP + GM3 (R05937, EC 2.4.3.9). Catalysed by lactosylceramide alpha-2,3-sialyltransferase (sialyltransferase 9): st3gal5 (129422166).
(2) GM3 <=> GD3. CMP-N-acetylneuraminate + GM3 <=> CMP + GD3 (R05940, EC 2.4.3.8). Catalysed by alpha-N-acetylneuraminate alpha-2,8-sialyltransferase (sialyltransferase 8A): st8sia1 (129432559).
(3) GD3 <=> GT3. CMP-N-acetylneuraminate + GD3 <=> CMP + GT3 (R05947, EC 2.4.3.8). Catalysed by alpha-N-acetyl-neuraminate alpha-2,8-sialyltransferase (sialyltransferase 8E): st8sia5 (129424154); alpha-N-acetylneuraminate alpha-2,8-sialyltransferase (sialyltransferase 8A): st8sia1.

[Phosphatidylcholine (PC) biosynthesis, choline => PC (module M00090, complete in this genome)]
(1) Choline <=> Choline phosphate. ATP + Choline <=> ADP + Choline phosphate (R01021, EC 2.7.1.32). Catalysed by choline/ethanolamine kinase: chkb (129418786), chka (129418802).
(2) Choline phosphate <=> CDP-choline. CTP + Choline phosphate <=> Diphosphate + CDP-choline (R01890, EC 2.7.7.15). Catalysed by choline-phosphate cytidylyltransferase: pcyt1bb (129423798), pcyt1ba (129425566), pcyt1aa (129442724).
(3) CDP-choline <=> Phosphatidylcholine. CDP-choline + 1,2-Diacyl-sn-glycerol <=> CMP + Phosphatidylcholine (R01321, EC 2.7.8.2). Catalysed by diacylglycerol cholinephosphotransferase: chpt1 (129432198).

[Phosphatidylcholine (PC) biosynthesis, PE => PC (module M00091, complete in this genome)]
(1) Phosphatidylethanolamine <=> Phosphatidyl-N-methylethanolamine. S-Adenosyl-L-methionine + Phosphatidylethanolamine <=> S-Adenosyl-L-homocysteine + Phosphatidyl-N-methylethanolamine (R02056, EC 2.1.1.17). Catalysed by phosphatidylethanolamine/phosphatidyl-N-methylethanolamine N-methyltransferase: pemt (129421292).
(2) Phosphatidyl-N-methylethanolamine <=> Phosphatidyl-N-dimethylethanolamine. S-Adenosyl-L-methionine + Phosphatidyl-N-methylethanolamine <=> S-Adenosyl-L-homocysteine + Phosphatidyl-N-dimethylethanolamine (R03424, EC 2.1.1.71). Catalysed by phosphatidylethanolamine/phosphatidyl-N-methylethanolamine N-methyltransferase: pemt.
(3) Phosphatidyl-N-dimethylethanolamine <=> Phosphatidylcholine. S-Adenosyl-L-methionine + Phosphatidyl-N-dimethylethanolamine <=> S-Adenosyl-L-homocysteine + Phosphatidylcholine (R01320, EC 2.1.1.71). Catalysed by phosphatidylethanolamine/phosphatidyl-N-methylethanolamine N-methyltransferase: pemt.

[Phosphatidylethanolamine (PE) biosynthesis, ethanolamine => PE (module M00092, complete in this genome)]
(1) Ethanolamine <=> Ethanolamine phosphate. ATP + Ethanolamine <=> ADP + Ethanolamine phosphate (R01468, EC 2.7.1.82). Catalysed by ethanolamine kinase: etnk2 (129427677), etnk1 (129432233), 129433239; choline/ethanolamine kinase: chkb, chka.
(2) Ethanolamine phosphate <=> CDP-ethanolamine. CTP + Ethanolamine phosphate <=> Diphosphate + CDP-ethanolamine (R02038, EC 2.7.7.14). Catalysed by ethanolamine-phosphate cytidylyltransferase: pcyt2 (129452852).
(3) CDP-ethanolamine <=> Phosphatidylethanolamine. CDP-ethanolamine + 1,2-Diacyl-sn-glycerol <=> CMP + Phosphatidylethanolamine (R02057, EC 2.7.8.1). Catalysed by ethanolaminephosphotransferase: selenoi (129430456).

[Glycogen biosynthesis, glucose-1P => glycogen/starch (module M00854, complete in this genome)]
(1) D-Glucose 1-phosphate <=> UDP-glucose. Reaction R00289 (ugp2b, ugp2a), as in step 3 of module M00549.
(2) UDP-glucose <=> Amylose. UDP-glucose + Amylose <=> UDP + Amylose (R00292, EC 2.4.1.11). Catalysed by glycogen synthase: gys2 (129432245), gys1 (129436254); glycogenin: gyg1b (129425658), gyg1a (129442252).
(3) From the substrate of step 1: D-Glucose 1-phosphate <=> ADP-glucose. Reaction R00948. No gene is listed for this step.
(4) ADP-glucose <=> Amylose. Reaction R02421. No gene is listed for this step.
(5) Amylose <=> Starch (R02110, EC 2.4.1.18). Catalysed by 1,4-alpha-glucan branching enzyme: gbe1b (129437690).

[Lipoic acid biosynthesis, animals and bacteria, octanoyl-ACP => dihydrolipoyl-H => dihydrolipoyl-E2 (module M00883, complete in this genome)]
(1) Octanoyl-[acp] <=> [Glycine cleavage system H]-N6-octanoyl-L-lysine. Octanoyl-[acp] + Glycine cleavage system H <=> [Glycine cleavage system H]-N6-octanoyl-L-lysine + Acyl-carrier protein (R12428, EC 2.3.1.181). Catalysed by lipoyl(octanoyl) transferase 2: lipt2 (129437495).
(2) [Glycine cleavage system H]-N6-octanoyl-L-lysine <=> Dihydrolipoylprotein. [Glycine cleavage system H]-N6-octanoyl-L-lysine + [Fe-S] cluster scaffold protein carrying a [4Fe-4S]2+ cluster + 2 S-Adenosyl-L-methionine + 2 Reduced [2Fe-2S] ferredoxin + 8 H+ <=> Dihydrolipoylprotein + [Fe-S] cluster scaffold protein + 2 Hydrogen sulfide + 4 Fe2+ + 2 L-Methionine + 2 5'-Deoxyadenosine + 2 Oxidized [2Fe-2S] ferredoxin (R12424, EC 2.8.1.8). Catalysed by lipoyl synthase: lias (129444638).
(3) Dihydrolipoylprotein <=> Enzyme N6-(dihydrolipoyl)lysine. Dihydrolipoylprotein + Lipoyl-carrier protein E2 <=> Glycine cleavage system H + Enzyme N6-(dihydrolipoyl)lysine (R12432, EC 2.3.1.204). Catalysed by lipoyltransferase 1: lipt1 (129444202).

[Betaine metabolism, animals, betaine => glycine (module M00974, complete in this genome)]
(1) Betaine <=> N,N-Dimethylglycine. Betaine + L-Homocysteine <=> N,N-Dimethylglycine + L-Methionine (R02821, EC 2.1.1.5). Catalysed by betaine-homocysteine S-methyltransferase: bhmt (129423064).
(2) N,N-Dimethylglycine <=> Sarcosine. N,N-Dimethylglycine + Tetrahydrofolate + Electron-transferring flavoprotein <=> Sarcosine + 5,10-Methylenetetrahydrofolate + Reduced electron-transferring flavoprotein (R01565, EC 1.5.8.4). Catalysed by dimethylglycine dehydrogenase: dmgdh (129423062).
(3) Sarcosine <=> Glycine. Sarcosine + Tetrahydrofolate + Electron-transferring flavoprotein <=> Glycine + 5,10-Methylenetetrahydrofolate + Reduced electron-transferring flavoprotein (R00611, EC 1.5.8.3). Catalysed by sarcosine dehydrogenase: sardh (129447250).

[GDP-Man biosynthesis, Man => GDP-Man (module M01015, complete in this genome)]
(1) D-Mannose <=> D-Mannose 6-phosphate. ATP + D-Mannose <=> ADP + D-Mannose 6-phosphate (R01326, EC 2.7.1.1). Catalysed by hexokinase: hkdc1, hk1, hk2.
(2) D-Mannose 6-phosphate <=> D-Mannose 1-phosphate (R01818, EC 5.4.2.8). Catalysed by phosphomannomutase: 129436839, pmm2 (129445011).
(3) D-Mannose 1-phosphate <=> GDP-mannose. GTP + D-Mannose 1-phosphate <=> Diphosphate + GDP-mannose (R00885, EC 2.7.7.13). Catalysed by mannose-1-phosphate guanylyltransferase: gmppab (129451108), gmppaa (129451911), gmppb (129453837).

[GABA biosynthesis, eukaryotes, putrescine => GABA (module M00135, complete in this genome)]
(1) Putrescine <=> N-Acetylputrescine. Reaction R01156. No gene is listed for this step.
(2) N-Acetylputrescine <=> N4-Acetylaminobutanal. N-Acetylputrescine + H2O + Oxygen <=> N4-Acetylaminobutanal + Ammonia + Hydrogen peroxide (R04025, EC 1.4.3.4). Catalysed by monoamine oxidase: si:ch211-127i16.2 (129447135), maoa (129451988).
(3) N4-Acetylaminobutanal <=> 4-Acetamidobutanoate. N4-Acetylaminobutanal + NAD+ + H2O <=> 4-Acetamidobutanoate + NADH + H+ (R05050, EC 1.2.1.3). Catalysed by aldehyde dehydrogenase (NAD+): aldh3a2b (129423425), aldh16a1 (129436073), aldh3a1 (129437936), aldh3a2a (129437938), 129440831; aldehyde dehydrogenase family 9 member A1: 129414195, 129414196, aldh9a1b (129442685); aldehyde dehydrogenase family 7 member A1: aldh7a1.
(4) 4-Acetamidobutanoate <=> 4-Aminobutanoate. Reaction R01987. No gene is listed for this step.

[Lactosylceramide biosynthesis (module M00066, complete in this genome)]
(1) N-Acylsphingosine <=> Glucosylceramide. UDP-glucose + N-Acylsphingosine <=> UDP + Glucosylceramide (R01497, EC 2.4.1.80). Catalysed by ceramide glucosyltransferase: ugcg (129447278).
(2) Glucosylceramide <=> Lactosylceramide. Glucosylceramide + UDP-alpha-D-galactose <=> Lactosylceramide + UDP (R03354, EC 2.4.1.274). Catalysed by beta-1,4-galactosyltransferase 6: b4galt6 (129429237).

[Glutathione biosynthesis, glutamate => glutathione (module M00118, complete in this genome)]
(1) L-Glutamate <=> gamma-L-Glutamyl-L-cysteine. ATP + L-Glutamate + L-Cysteine <=> ADP + Orthophosphate + gamma-L-Glutamyl-L-cysteine (R00894, EC 6.3.2.2). Catalysed by glutamate---cysteine ligase catalytic subunit: gclc (129415702); glutamate---cysteine ligase regulatory subunit: gclm (129413834).
(2) gamma-L-Glutamyl-L-cysteine <=> Glutathione. ATP + gamma-L-Glutamyl-L-cysteine + Glycine <=> ADP + Orthophosphate + Glutathione (R00497, EC 6.3.2.3). Catalysed by glutathione synthase: gss (129430642).

[Cholecalciferol biosynthesis (module M00103, complete in this genome)]
(1) 7-Dehydrocholesterol <=> Vitamin D3. 7-Dehydrocholesterol + hn <=> Vitamin D3 (R03311). Non-enzymatic.
(2) Vitamin D3 <=> Calcidiol. Calcidiol + [Oxidized NADPH---hemoprotein reductase] + H2O <=> Vitamin D3 + [Reduced NADPH---hemoprotein reductase] + Oxygen (R03611, EC 1.14.14.24). Catalysed by vitamin D 25-hydroxylase: cyp2r1 (129441898).
(3) Calcidiol <=> Calcitriol. Calcidiol + 2 Reduced adrenal ferredoxin + 2 H+ + Oxygen <=> Calcitriol + Oxidized adrenal ferredoxin + H2O (R03610, EC 1.14.15.18). Catalysed by calcidiol 1-monooxygenase (25-hydroxyvitamin D3 1alpha-hydroxylase): cyp27b1 (129427074).

[Sphingosine degradation (module M00100, complete in this genome)]
(1) Sphingosine <=> Sphingosine 1-phosphate. Sphingosine + ATP <=> Sphingosine 1-phosphate + ADP (R01926, EC 2.7.1.91). Catalysed by sphingosine kinase: sphk1 (129436767), sphk2 (129448228).
(2) Sphingosine 1-phosphate <=> Ethanolamine phosphate. Sphingosine 1-phosphate <=> Ethanolamine phosphate + Hexadecenal (R06516, EC 4.1.2.27). Catalysed by sphinganine-1-phosphate aldolase: sgpl1 (129415680).

[Glycosphingolipid biosynthesis, lacto-series, LacCer => Lc4Cer (module M00070, complete in this genome)]
(1) Lactosylceramide <=> Lc3Cer. UDP-N-acetyl-D-glucosamine + Lactosylceramide <=> UDP + Lc3Cer (R05971, EC 2.4.1.206). Catalysed by beta-1,3-N-acetylglucosaminyltransferase 5: b3gnt5a (129427089), b3gnt5b (129442629).
(2) Lc3Cer <=> Lc4Cer. UDP-D-galactose + Lc3Cer <=> UDP + Lc4Cer (R06006, EC 2.4.1.86). Catalysed by beta-1,3-galactosyltransferase 1: b3galt1a (129449876), b3galt1b (129451423); beta-1,3-galactosyltransferase 2: b3galt8 (129440129), 129442761, 129452420, 129453165, 129453166, 129453167, 129453168, b3galt2 (129453768).

[Glycogen degradation, glycogen => glucose-6P (module M00855, complete in this genome)]
(1) Starch <=> D-Glucose 1-phosphate. Starch + Orthophosphate <=> Amylose + D-Glucose 1-phosphate (R02111, EC 2.4.1.1). Catalysed by glycogen phosphorylase: pygl (129416338), pygb (129417185), pygma (129423662), pygmb (129439931); glycogen debranching enzyme: 129426605, agla (129442383).
(2) D-Glucose 1-phosphate <=> D-Glucose 6-phosphate (R08639, EC 5.4.2.2). Catalysed by phosphoglucomutase: 129442701, pgm1.

[GDP-L-Fuc biosynthesis, GDP-Man => GDP-L-Fuc (module M01016, complete in this genome)]
(1) GDP-mannose <=> GDP-4-dehydro-6-deoxy-D-mannose. GDP-mannose <=> GDP-4-dehydro-6-deoxy-D-mannose + H2O (R00888, EC 4.2.1.47). Catalysed by GDPmannose 4,6-dehydratase: gmds (129429850).
(2) GDP-4-dehydro-6-deoxy-D-mannose <=> GDP-L-fucose. GDP-L-fucose + NADP+ <=> GDP-4-dehydro-6-deoxy-D-mannose + NADPH + H+ (R05692, EC 1.1.1.271). Catalysed by GDP-L-fucose synthase: 129429753.

[GDP-L-Fuc biosynthesis, L-Fuc => GDP-L-Fuc (module M01001, complete in this genome)]
(1) L-Fucose <=> L-Fucose 1-phosphate. ATP + L-Fucose <=> ADP + L-Fucose 1-phosphate (R03161, EC 2.7.1.52). Catalysed by fucokinase: fcsk (129434480).
(2) L-Fucose 1-phosphate <=> GDP-L-fucose. GTP + L-Fucose 1-phosphate <=> Diphosphate + GDP-L-fucose (R01951, EC 2.7.7.30). Catalysed by fucose-1-phosphate guanylyltransferase: fpgt (129413898).

[Bile acid biosynthesis, cholesterol => cholate/chenodeoxycholate (module M00104, partly present)]
(1) Cholesterol <=> 7alpha-Hydroxycholesterol. Cholesterol + Oxygen + [Reduced NADPH---hemoprotein reductase] <=> 7alpha-Hydroxycholesterol + [Oxidized NADPH---hemoprotein reductase] + H2O (R01463, EC 1.14.14.23). Catalysed by cholesterol 7alpha-monooxygenase: cyp7a1 (129442332), cyp7a1b (129452914).
(2) 7alpha-Hydroxycholesterol <=> 7alpha-Hydroxycholest-4-en-3-one. 7alpha-Hydroxycholesterol + NAD+ <=> 7alpha-Hydroxycholest-4-en-3-one + NADH + H+ (R04263, EC 1.1.1.181). Catalysed by cholest-5-ene-3beta,7alpha-diol 3beta-dehydrogenase: hsd3b7 (129436028).
(3) 7alpha-Hydroxycholest-4-en-3-one <=> 4-Cholesten-7alpha,12alpha-diol-3-one. Reaction R04826. No gene is listed for this step.
(4) 4-Cholesten-7alpha,12alpha-diol-3-one <=> 7alpha,12alpha-Dihydroxy-5beta-cholestan-3-one. 7alpha,12alpha-Dihydroxy-5beta-cholestan-3-one + NADP+ <=> 4-Cholesten-7alpha,12alpha-diol-3-one + NADPH + H+ (R04823, EC 1.3.1.3). Catalysed by 3-oxo-5-beta-steroid 4-dehydrogenase: 129433865.
(5) 7alpha,12alpha-Dihydroxy-5beta-cholestan-3-one <=> 3alpha,7alpha,12alpha-Trihydroxy-5beta-cholestane. Reaction R04824 or R04825. No gene is listed for this step.
(6) 3alpha,7alpha,12alpha-Trihydroxy-5beta-cholestane <=> 3alpha,7alpha,12alpha,26-Tetrahydroxy-5beta-cholestane. 3alpha,7alpha,12alpha-Trihydroxy-5beta-cholestane + Oxygen + 2 H+ + 2 Reduced adrenal ferredoxin <=> 3alpha,7alpha,12alpha,26-Tetrahydroxy-5beta-cholestane + H2O + 2 Oxidized adrenal ferredoxin (R04807, EC 1.14.15.15). Catalysed by cholestanetriol 26-monooxygenase: cyp27a2 (129451170), cyp27a3 (129451484), 129452197, 129452198.
(7) 3alpha,7alpha,12alpha,26-Tetrahydroxy-5beta-cholestane <=> 3alpha,7alpha,12alpha-Trihydroxy-5beta-cholestan-26-al (R08759, EC 1.14.15.15). Catalysed by cholestanetriol 26-monooxygenase: cyp27a2, cyp27a3, 129452197, 129452198.
(8) 3alpha,7alpha,12alpha-Trihydroxy-5beta-cholestan-26-al <=> 3alpha,7alpha,12alpha-Trihydroxy-5beta-cholestanoate. 3alpha,7alpha,12alpha-Trihydroxy-5beta-cholestan-26-al + Oxygen + 2 H+ + 2 Reduced adrenal ferredoxin <=> 3alpha,7alpha,12alpha-Trihydroxy-5beta-cholestanoate + H2O + 2 Oxidized adrenal ferredoxin (R08761, EC 1.14.15.15). Catalysed by cholestanetriol 26-monooxygenase: cyp27a2, cyp27a3, 129452197, 129452198.
(9) 3alpha,7alpha,12alpha-Trihydroxy-5beta-cholestanoate <=> (25R)-3alpha,7alpha,12alpha-Trihydroxy-5beta-cholestan-26-oyl-CoA. Reaction R08733. No gene is listed for this step.
(10) (25R)-3alpha,7alpha,12alpha-Trihydroxy-5beta-cholestan-26-oyl-CoA <=> (25S)-3alpha,7alpha,12alpha-Trihydroxy-5beta-cholestan-26-oyl-CoA (R08734, EC 5.1.99.4). Catalysed by alpha-methylacyl-CoA racemase: amacr (129424129).
(11) (25S)-3alpha,7alpha,12alpha-Trihydroxy-5beta-cholestan-26-oyl-CoA <=> (24E)-3alpha,7alpha,12alpha-Trihydroxy-5beta-cholest-24-enoyl-CoA. Reaction R08735. No gene is listed for this step.
(12) (24E)-3alpha,7alpha,12alpha-Trihydroxy-5beta-cholest-24-enoyl-CoA <=> (24R,25R)-3alpha,7alpha,12alpha,24-Tetrahydroxy-5beta-cholestanoyl-CoA. (24R,25R)-3alpha,7alpha,12alpha,24-Tetrahydroxy-5beta-cholestanoyl-CoA <=> (24E)-3alpha,7alpha,12alpha-Trihydroxy-5beta-cholest-24-enoyl-CoA + H2O (R04813, EC 4.2.1.107). Catalysed by (3R)-3-hydroxyacyl-CoA dehydrogenase / 3a,7a,12a-trihydroxy-5b-cholest-24-enoyl-CoA hydratase / enoyl-CoA hydratase 2: hsd17b4.
(13) (24R,25R)-3alpha,7alpha,12alpha,24-Tetrahydroxy-5beta-cholestanoyl-CoA <=> 3alpha,7alpha,12alpha-Trihydroxy-5beta-24-oxocholestanoyl-CoA. (24R,25R)-3alpha,7alpha,12alpha,24-Tetrahydroxy-5beta-cholestanoyl-CoA + NAD+ <=> 3alpha,7alpha,12alpha-Trihydroxy-5beta-24-oxocholestanoyl-CoA + NADH + H+ (R04812, EC 1.1.1.-). Catalysed by (3R)-3-hydroxyacyl-CoA dehydrogenase / 3a,7a,12a-trihydroxy-5b-cholest-24-enoyl-CoA hydratase / enoyl-CoA hydratase 2: hsd17b4.
(14) 3alpha,7alpha,12alpha-Trihydroxy-5beta-24-oxocholestanoyl-CoA <=> Choloyl-CoA. Propanoyl-CoA + Choloyl-CoA <=> CoA + 3alpha,7alpha,12alpha-Trihydroxy-5beta-24-oxocholestanoyl-CoA (R03719, EC 2.3.1.176). Catalysed by sterol carrier protein 2: 129442684, scp2a.
(15) Choloyl-CoA <=> Cholic acid. Choloyl-CoA + H2O <=> Cholic acid + CoA (R07296, EC 3.1.2.27). Catalysed by acyl-CoA thioesterase 8: acot8 (129428090).
(16) From the product of step 2: 7alpha-Hydroxycholest-4-en-3-one <=> 7alpha-Hydroxy-5beta-cholestan-3-one. 7alpha-Hydroxy-5beta-cholestan-3-one + NADP+ <=> 7alpha-Hydroxycholest-4-en-3-one + NADPH + H+ (R04817, EC 1.3.1.3). Catalysed by 3-oxo-5-beta-steroid 4-dehydrogenase: 129433865.
(17) 7alpha-Hydroxy-5beta-cholestan-3-one <=> 3alpha,7alpha-Dihydroxy-5beta-cholestane. Reaction R04818 or R04819. No gene is listed for this step.
(18) 3alpha,7alpha-Dihydroxy-5beta-cholestane <=> 3alpha,7alpha,26-Trihydroxy-5beta-cholestane. 3alpha,7alpha-Dihydroxy-5beta-cholestane + Oxygen + 2 H+ + 2 Reduced adrenal ferredoxin <=> 3alpha,7alpha,26-Trihydroxy-5beta-cholestane + H2O + 2 Oxidized adrenal ferredoxin (R04806, EC 1.14.15.15). Catalysed by cholestanetriol 26-monooxygenase: cyp27a2, cyp27a3, 129452197, 129452198.
(19) 3alpha,7alpha,26-Trihydroxy-5beta-cholestane <=> 3alpha,7alpha-Dihydroxy-5beta-cholestan-26-al (R08758, EC 1.14.15.15). Catalysed by cholestanetriol 26-monooxygenase: cyp27a2, cyp27a3, 129452197, 129452198.
(20) 3alpha,7alpha-Dihydroxy-5beta-cholestan-26-al <=> 3alpha,7alpha-Dihydroxy-5beta-cholestanate. 3alpha,7alpha-Dihydroxy-5beta-cholestan-26-al + Oxygen + 2 H+ + 2 Reduced adrenal ferredoxin <=> 3alpha,7alpha-Dihydroxy-5beta-cholestanate + H2O + 2 Oxidized adrenal ferredoxin (R08760, EC 1.14.15.15). Catalysed by cholestanetriol 26-monooxygenase: cyp27a2, cyp27a3, 129452197, 129452198.
(21) 3alpha,7alpha-Dihydroxy-5beta-cholestanate <=> (25R)-3alpha,7alpha-Dihydroxy-5beta-cholestanoyl-CoA. Reaction R08738. No gene is listed for this step.
(22) (25R)-3alpha,7alpha-Dihydroxy-5beta-cholestanoyl-CoA <=> (25S)-3alpha,7alpha-Dihydroxy-5beta-cholestanoyl-CoA (R08739, EC 5.1.99.4). Catalysed by alpha-methylacyl-CoA racemase: amacr.
(23) (25S)-3alpha,7alpha-Dihydroxy-5beta-cholestanoyl-CoA <=> (24E)-3alpha,7alpha-Dihydroxy-5beta-cholest-24-enoyl-CoA. Reaction R08740. No gene is listed for this step.
(24) (24E)-3alpha,7alpha-Dihydroxy-5beta-cholest-24-enoyl-CoA <=> (24R,25R)-3alpha,7alpha,24-Trihydroxy-5beta-cholestanoyl-CoA. (24E)-3alpha,7alpha-Dihydroxy-5beta-cholest-24-enoyl-CoA + H2O <=> (24R,25R)-3alpha,7alpha,24-Trihydroxy-5beta-cholestanoyl-CoA (R04809, EC 4.2.1.107). Catalysed by (3R)-3-hydroxyacyl-CoA dehydrogenase / 3a,7a,12a-trihydroxy-5b-cholest-24-enoyl-CoA hydratase / enoyl-CoA hydratase 2: hsd17b4.
(25) (24R,25R)-3alpha,7alpha,24-Trihydroxy-5beta-cholestanoyl-CoA <=> 3alpha,7alpha-Dihydroxy-5beta-24-oxocholestanoyl-CoA. (24R,25R)-3alpha,7alpha,24-Trihydroxy-5beta-cholestanoyl-CoA + NAD+ <=> 3alpha,7alpha-Dihydroxy-5beta-24-oxocholestanoyl-CoA + NADH + H+ (R04810, EC 1.1.1.-). Catalysed by (3R)-3-hydroxyacyl-CoA dehydrogenase / 3a,7a,12a-trihydroxy-5b-cholest-24-enoyl-CoA hydratase / enoyl-CoA hydratase 2: hsd17b4.
(26) 3alpha,7alpha-Dihydroxy-5beta-24-oxocholestanoyl-CoA <=> Chenodeoxycholoyl-CoA. Propanoyl-CoA + Chenodeoxycholoyl-CoA <=> CoA + 3alpha,7alpha-Dihydroxy-5beta-24-oxocholestanoyl-CoA (R04811, EC 2.3.1.176). Catalysed by sterol carrier protein 2: 129442684, scp2a.
(27) Chenodeoxycholoyl-CoA <=> Chenodeoxycholate. Chenodeoxycholate + CoA <=> Chenodeoxycholoyl-CoA + H2O (R03974, EC 3.1.2.27). Catalysed by acyl-CoA thioesterase 8: acot8.

[Photorespiration (module M00532, partly present)]
(1) D-Ribulose 1,5-bisphosphate <=> 2-Phosphoglycolate + 3-Phospho-D-glycerate. Reaction R03140. No gene is listed for this step.
(2) 2-Phosphoglycolate <=> Glycolate. 2-Phosphoglycolate + H2O <=> Glycolate + Orthophosphate (R01334, EC 3.1.3.18). Catalysed by phosphoglycolate phosphatase: pgp (129421184).
(3) Glycolate + Oxygen <=> Glyoxylate + Hydrogen peroxide (R00475, EC 1.1.3.15). Catalysed by (S)-2-hydroxy-acid oxidase: hao1 (129417749), hao2 (129451669).
(4) Hydrogen peroxide => Oxygen. 2 Hydrogen peroxide <=> Oxygen + 2 H2O (R00009, EC 1.11.1.6). Catalysed by catalase: 129433490, 129433491.
(5) From the product of step 3: Glyoxylate + L-Glutamate <=> 2-Oxoglutarate + Glycine. Glycine + 2-Oxoglutarate <=> Glyoxylate + L-Glutamate (R00372, EC 2.6.1.44). Catalysed by alanine-glyoxylate transaminase / (R)-3-amino-2-methylpropionate-pyruvate transaminase: agxt2 (129423162); alanine-glyoxylate transaminase / serine-glyoxylate transaminase / serine-pyruvate transaminase: agxtb (129442347), agxta (129450611).
Alternative to step 5: Glyoxylate <=> Glycine. L-Alanine + Glyoxylate <=> Pyruvate + Glycine (R00369, EC 2.6.1.44). Catalysed by alanine-glyoxylate transaminase / (R)-3-amino-2-methylpropionate-pyruvate transaminase: agxt2; alanine-glyoxylate transaminase / serine-glyoxylate transaminase / serine-pyruvate transaminase: agxtb, agxta.
(6) Glycine <=> L-Serine. Reaction R00945 (shmt1, shmt2), as in step 1 of module M00141.
